AGORA2 Escherichia coli P0302293 6: Starch and sucrose metabolism
Organism: Escherichia coli P0302293 6
20 reactions and 15 genes.

1. Amylomaltase (maltotriose), EC 2.4.1.25
   Maltose + maltotriose -> D-glucose + Maltotetraose  (cytosol)
   Genes: ECP03022936_RS06560

2. Maltose phosphorylase, EC 2.4.1.8
   Maltose + hydrogenphosphate <-> beta D-Glucose 1-phosphate + D-glucose  (cytosol)
   Genes: ECP03022936_RS16730 and ECP03022936_RS16730

3. alpha,alpha-Trehalose:orthophosphate beta-D-glucosyltransferase, EC 2.4.1.64
   hydrogenphosphate + Trehalose <-> beta D-Glucose 1-phosphate + D-glucose  (cytosol)
   Genes: ECP03022936_RS16730 and ECP03022936_RS16730

4. Amylomaltase (maltotetraose), EC 2.4.1.25
   Maltose + Maltotetraose -> D-glucose + maltopentaose  (cytosol)
   Genes: ECP03022936_RS06560

5. Amylomaltase (maltopentaose), EC 2.4.1.25
   Maltose + maltopentaose -> D-glucose + Maltohexaose  (cytosol)
   Genes: ECP03022936_RS06560

6. Amylomaltase (maltohexaose), EC 2.4.1.25
   Maltose + Maltohexaose -> D-glucose + maltoheptaose  (cytosol)
   Genes: ECP03022936_RS06560

7. Maltodextrin phosphorylase (maltoheptaose), EC 2.4.1.1
   maltoheptaose + hydrogenphosphate <-> D-Glucose 1-phosphate + Maltohexaose  (cytosol)
   Genes: ECP03022936_RS06555

8. Maltodextrin phosphorylase (maltopentaose), EC 2.4.1.1
   maltopentaose + hydrogenphosphate <-> D-Glucose 1-phosphate + Maltotetraose  (cytosol)
   Genes: ECP03022936_RS06555

9. Maltodextrin phosphorylase (maltohexaose), EC 2.4.1.1
   Maltohexaose + hydrogenphosphate <-> D-Glucose 1-phosphate + maltopentaose  (cytosol)
   Genes: ECP03022936_RS06555

10. 1,4-beta-D-Glucan glucohydrolase, reversible, EC 3.2.1.21
   cellobiose + Water <-> 2 beta D-glucose  (cytosol)
   Genes: ECP03022936_RS12750

11. glycogen synthase (ADPGlc), EC 2.4.1.21
   ADP alpha-D-glucoside(2-) -> ADP + Glycogen + proton  (cytosol)
   Genes: ECP03022936_RS06485

12. glycogen phosphorylase
   Glycogen + hydrogenphosphate -> D-Glucose 1-phosphate  (cytosol)
   Genes: ECP03022936_RS06555 or ECP03022936_RS06490

13. Alpha-Glucosidase, EC 3.2.1.20
   Water + Maltose -> 2 D-glucose  (cytosol)
   Genes: ECP03022936_RS21740

14. maltose-6-phosphate hydrolase, EC 3.2.1.122
   Water + Maltose 6-phosphate -> D-Glucose 6-phosphate + D-glucose  (cytosol)
   Genes: ECP03022936_RS05025

15. alpha,alpha-trehalose-phosphate synthase (UDP-forming), EC 2.4.1.15
   D-Glucose 6-phosphate + UDPglucose -> proton + alpha,alpha-Trehalose 6-phosphate + UDP  (cytosol)
   Genes: ECP03022936_RS14035

16. trehalose-6-phosphate hydrolase, EC 3.2.1.93
   Water + alpha,alpha-Trehalose 6-phosphate -> D-Glucose 6-phosphate + D-glucose  (cytosol)
   Genes: ECP03022936_RS02265

17. trehalose-phosphatase, EC 3.1.3.12
   Water + alpha,alpha-Trehalose 6-phosphate -> hydrogenphosphate + Trehalose  (cytosol)
   Genes: ECP03022936_RS14030

18. Alpha, Alpha-Trehalase, EC 3.2.1.28
   Water + Trehalose -> 2 D-glucose  (cytosol)
   Genes: ECP03022936_RS17320 or ECP03022936_RS05925

19. maltose O-acetyltransferase, EC 2.3.1.79
   Acetyl-CoA + Maltose <-> Acetyl-maltose + Coenzyme A  (cytosol)
   Genes: ECP03022936_RS21450

20. UDPglucose Pyrophosphohydrolase, EC 3.6.1.45, 3.6.1.8, 3.6.1.9
   Water + UDPglucose -> D-Glucose 1-phosphate + 2 proton + UMP  (cytosol)
   Genes: ECP03022936_RS21345